Cardiolipin Biosynthesis CL(14:0/18:2(9Z,12Z)/20:3(8Z,11Z,14Z)/20:5(5Z,8Z,11Z,14Z,17Z)) (SMP0083228, PW084246)

Organism: Caenorhabditis elegans
Category: Metabolite Pathway / Metabolic

Description
Cardiolipin (CL) is an important component of the inner mitochondrial membrane where it constitutes about 20% of the total lipid composition. It is essential for the optimal function of numerous enzymes that are involved in mitochondrial energy metabolism (Wikipedia). Cardiolipin biosynthesis occurs mainly in the mitochondria, but there also exists an alternative synthesis route for CDP-diacylglycerol that takes place in the endoplasmic reticulum. This second route may supplement this pathway. All membrane-localized enzymes are coloured dark green in the image. First, dihydroxyacetone phosphate (or glycerone phosphate) from glycolysis is used by the cytosolic enzyme glycerol-3-phosphate dehydrogenase [NAD(+)] to synthesize sn-glycerol 3-phosphate. Second, the mitochondrial outer membrane enzyme glycerol-3-phosphate acyltransferase esterifies an acyl-group to the sn-1 position of sn-glycerol 3-phosphate to form 1-acyl-sn-glycerol 3-phosphate (lysophosphatidic acid or LPA). Third, the enzyme 1-acyl-sn-glycerol-3-phosphate acyltransferase converts LPA into phosphatidic acid (PA or 1,2-diacyl-sn-glycerol 3-phosphate) by esterifying an acyl-group to the sn-2 position of the glycerol backbone. PA is then transferred to the inner mitochondrial membrane to continue cardiolipin synthesis. Fourth, magnesium-dependent phosphatidate cytidylyltransferase catalyzes the conversion of PA into CDP-diacylglycerol. Fifth, CDP-diacylglycerol--glycerol-3-phosphate 3-phosphatidyltransferase synthesizes phosphatidylglycerophosphate (PGP). Sixth, phosphatidylglycerophosphatase and protein-tyrosine phosphatase dephosphorylates PGP to form phosphatidylglycerol (PG). Last, cardiolipin synthase catalyzes the synthesis of cardiolipin by transferring a phosphatidyl group from a second CDP-diacylglycerol to PG.

Reactions
1. NADH + Dihydroxyacetone phosphate + Hydrogen Ion => NAD + Glycerol 3-phosphate; catalyst: Glycerol-3-phosphate dehydrogenase [NAD(+)], cytoplasmic (gpdh-2)
2. Tetradecanoyl-CoA + Glycerol 3-phosphate => Coenzyme A + LPA(14:0/0:0); catalyst: Probable glycerol-3-phosphate acyltransferase, mitochondrial (acl-6)
3. Linoleoyl-CoA + LPA(14:0/0:0) => Coenzyme A + PA(14:0/18:2(9Z,12Z)); catalyst: Putative 1-acyl-sn-glycerol-3-phosphate acyltransferase acl-1 (acl-1)
4. Transport: PA(14:0/18:2(9Z,12Z)) [Mitochondrial Outer Membrane] => PA(14:0/18:2(9Z,12Z)) [Mitochondrial Inner Membrane]
5. Cytidine triphosphate + PA(14:0/18:2(9Z,12Z)) => CDP-DG(14:0/18:2(9Z,12Z)) + Pyrophosphate; catalyst: Phosphatidate cytidylyltransferase (cdgs-1); EC 2.7.7.41
6. CDP-DG(14:0/18:2(9Z,12Z)) + Glycerol 3-phosphate => PGP(14:0/18:2(9Z,12Z)) + Cytidine monophosphate; catalyst: CDP-diacylglycerol--glycerol-3-phosphate 3-phosphatidyltransferase (pgs-1); EC 2.7.8.5
7. PGP(14:0/18:2(9Z,12Z)) + Water => PG(14:0/18:2(9Z,12Z)) + Phosphate; catalyst: Uncharacterized protein (F13D11.3)
8. PG(14:0/18:2(9Z,12Z)) + CDP-DG(20:3(8Z,11Z,14Z)/20:5(5Z,8Z,11Z,14Z,17Z)) => Cytidine monophosphate + CL(14:0/18:2(9Z,12Z)/20:3(8Z,11Z,14Z)/20:5(5Z,8Z,11Z,14Z,17Z)); catalyst: Probable cardiolipin synthase (CMP-forming) (crls-1)

Linked pathways
Glycolysis via Dihydroxyacetone phosphate

Proteins
Probable glycerol-3-phosphate dehydrogenase 2 (gpdh-2, P34517); Probable cardiolipin synthase (CMP-forming) (crls-1, O01916); Uncharacterized protein (F13D11.3, Q19388); CDP-diacylglycerol--glycerol-3-phosphate 3-phosphatidyltransferase (pgs-1, Q9BL79); Phosphatidate cytidylyltransferase (cdgs-1, P53439); Putative 1-acyl-sn-glycerol-3-phosphate acyltransferase acl-1 (acl-1, Q93841); Probable glycerol-3-phosphate acyltransferase, mitochondrial (acl-6, Q22949)

Metabolites
CDP-DG(14:0/18:2(9Z,12Z)); CDP-DG(20:3(8Z,11Z,14Z)/20:5(5Z,8Z,11Z,14Z,17Z)); CL(14:0/18:2(9Z,12Z)/20:3(8Z,11Z,14Z)/20:5(5Z,8Z,11Z,14Z,17Z)); Coenzyme A; Cytidine monophosphate; Cytidine triphosphate; Dihydroxyacetone phosphate; Glycerol 3-phosphate; Hydrogen Ion; LPA(14:0/0:0); Linoleoyl-CoA; NAD; NADH; PA(14:0/18:2(9Z,12Z)); PG(14:0/18:2(9Z,12Z)); PGP(14:0/18:2(9Z,12Z)); Phosphate; Pyrophosphate; Tetradecanoyl-CoA; Water

References
PMID 22409430, PMID 28978773, PMID 26121959, PMID 7906398, PMID 9851916, PMID 24449268